One subsystem of AGORA2 Salmonella enterica subsp enterica serovar Agona str 26 F 98, a genome-scale metabolic model of Salmonella enterica subsp enterica serovar Agona str 26 F 98, version 2.01: 5 reactions and 4 genes.

- CMP-N-acetyl-beta-neuraminate(2-) + ganglioside GM1 ⇌ CMP + GD1b + H+ in the cytosol. GD1b synthase, encoded by SA26_RS22440 or WP_000348074.1.
- N-Acetyl-D-galactosaminyl-1,4-beta-N-acetylneuraminyl-2,3-alpha-D- galactosyl-1,4-beta-D-glucosylceramide + CMP-N-acetyl-beta-neuraminate(2-) ⇌ CMP + GD2 + H+ in the cytosol. GD2 synthase, encoded by SA26_RS22440 or WP_000348074.1.
- CMP-N-acetyl-beta-neuraminate(2-) + GT1a ⇌ CMP + GQ1 + H+ in the cytosol. GQ1 synthase, encoded by WP_000348074.1 or SA26_RS22440.
- CMP-N-acetyl-beta-neuraminate(2-) + N-acetylneuraminosyl-D-galactosyl-N-acetyl-D-galactosaminyl-(N-acetylneuraminosyl)-D-galactosyl-D-glucosylceramide dianion ⇌ CMP + GT1b + H+ in the cytosol. GT1b synthase, encoded by WP_000348074.1 or SA26_RS22440.
- GT1b + H2O → N-acetylneuraminate + GD1b in the cytosol. Sialidase, Cytosol (Neu2), encoded by WP_000871527.1 or SA26_RS21825.

Genes: SA26_RS22440, WP_000348074.1, WP_000871527.1, SA26_RS21825

Subsystem: O-glycan degradation